One subsystem of Lactobacillus acidophilus DSM 20079 = JCM 1132 = NBRC 13951 (Tjmoutinho/Lactobacillus), a genome-scale metabolic model of Lactobacillus acidophilus DSM 20079 = JCM 1132 = NBRC 13951 = CIP 76.13: 6 reactions and 1 gene.
The model file names no subsystems; reactions are grouped by the subsystem or pathway that their identifiers have in BiGG, VMH, KEGG or MetaCyc, so a group may be only a fragment of its pathway.

- Acetyl-CoA + Hexanoyl-CoA ⇌ CoA + 3-Oxooctanoyl-CoA in the cytosol. Hexanoyl-CoA:acetyl-CoA C-acyltransferase (EC 2.3.1.16), encoded by 1423717_._3_._peg_._7.
- Acetyl-CoA + Octanoyl-CoA ⇌ CoA + 3-Oxodecanoyl-CoA in the cytosol. Octanoyl-CoA:acetyl-CoA C-acyltransferase (EC 2.3.1.16), encoded by 1423717_._3_._peg_._7.
- Acetyl-CoA + Myristoyl-CoA ⇌ CoA + 3-Oxopalmitoyl-CoA in the cytosol. myristoyl-CoA:acetylCoA C-myristoyltransferase (EC 2.3.1.155, 2.3.1.16), encoded by 1423717_._3_._peg_._7.
- Acetyl-CoA + Decanoyl-CoA ⇌ CoA + 3-Oxododecanoyl-CoA in the cytosol. Decanoyl-CoA:acetyl-CoA C-acyltransferase (EC 2.3.1.16), encoded by 1423717_._3_._peg_._7.
- Acetyl-CoA + Butyryl-CoA ⇌ CoA + 3-Oxohexanoyl-CoA in the cytosol. butanoyl-CoA:acetyl-CoA C-butanoyltransferase (EC 2.3.1.16, 2.3.1.9), encoded by 1423717_._3_._peg_._7 or 1423717_._3_._peg_._7.
- Acetyl-CoA + Lauroyl-CoA ⇌ CoA + 3-Oxotetradecanoyl-CoA in the cytosol. Lauroyl-CoA:acetyl-CoA C-acyltransferase (EC 2.3.1.16), encoded by 1423717_._3_._peg_._7.

Subsystem: Fatty acid elongation